Methionine and cysteine metabolism in Bacillus cereus BAG3O 1
Subsystem of AGORA2 Bacillus cereus BAG3O 1, a genome-scale metabolic model of Bacillus cereus BAG3O 1, version 2.01. It holds 40 reactions and 80 genes.

- 2-Hydroxy-3-keto-5-methylthiopentenyl-1-phosphate → 2,3-diketo-5-methylthio-1-phosphopentane in the cytosol. 2-Hydroxy-3-keto-5-methylthiopentenyl-1-phosphate isomerase (EC 5.3.2.5), encoded by KQ1_RS20210 or WP_016135291.1. MetaNetX MNXR20759.
- 2,3-diketo-5-methylthio-1-phosphopentane + H2O → 1,2-Dihydroxy-5-(Methylthio)Pent-1-En-3-One + H+ + phosphate in the cytosol. Acireductone Synthase (Homo Sapiens), encoded by WP_016086462.1 or KQ1_RS20215. MetaNetX MNXR71471.
- 1,2-Dihydroxy-5-(Methylthio)Pent-1-En-3-One + O2 → 2-keto-4-methylthiobutyrate + Formate + H+ in the cytosol. Acireductone Dixoygenase 1 (Homo Sapiens), encoded by KQ1_RS20225. MetaNetX MNXR81721.
- 2-keto-4-methylthiobutyrate + L-glutamate → 2-Oxoglutarate + L-methionine in the cytosol. 2-keto-4-methylthiobutyrate transamination (EC 2.6.1.5, 2.6.1.57), encoded by KQ1_RS20205. KEGG R07396; MetaNetX MNXR95923.
- ATP + H2O + L-methionine → S-Adenosyl-L-methionine + phosphate + Diphosphate in the cytosol. Methionine Adenosyltransferase (EC 2.5.1.6), encoded by KQ1_RS23875. Rhea 21083; KEGG R00177; MetaNetX MNXR101407.
- 5 Methyltetrahydropteroyltri L glutamate + S-Adenosyl-L-homocysteine + H+ ⇌ S-Adenosyl-L-methionine + Tetrahydropteroyltri L glutamate in the cytosol. Methyltransferase (EC 2.1.1.-), encoded by WP_016135281.1 or KQ1_RS20030. MetaNetX MNXR29256.
- S-Adenosyl-L-methionine + DNA cytosine → S-Adenosyl-L-homocysteine + DNA 5-methylcytosine + H+ in the cytosol. S-Adenosyl-L-methionine DNA cytosine-5--methyltransferase, encoded by KQ1_RS11730 or KQ1_RS21880. MetaNetX MNXR59724.
- S-Adenosyl-L-homocysteine + H2O ⇌ Adenosine + L-homocysteine in the cytosol. Adenosylhomocysteinase (EC 3.3.1.1), encoded by KQ1_RS14370 or WP_016133486.1 or WP_016134752.1 or KQ1_RS21315 or WP_016134038.1 or KQ1_RS14375 or KQ1_RS07680 or WP_016133956.1 or WP_016086276.1 or WP_016134433.1 or KQ1_RS01560 or KQ1_RS14365. MetaNetX MNXR578.
- O-Acetyl-L-homoserine + Reduced thioredoxin + thiosulfate(2-) ⇌ Acetate + H+ + L-homocysteine + Sulfite + Oxidized thioredoxin in the cytosol. O-Acetyl-L-homoserine acetate-lyase (EC 2.5.1.49), encoded by KQ1_RS21305 or KQ1_RS29035. MetaNetX MNXR93985.
- O-Acetyl-L-serine + Reduced thioredoxin + thiosulfate(2-) ⇌ Acetate + L-cysteine + H+ + Sulfite + Oxidized thioredoxin in the cytosol. cysteine synthase (Thiosulfate) (EC 2.5.1.47), encoded by KQ1_RS00310 or KQ1_RS08675. MetaNetX MNXR82091.
- L-cysteine + H2O → Hydrogen sulfide + Ammonium + Pyruvate in the cytosol. Cysteine Desulfhydrase (EC 4.4.1.1), encoded by KQ1_RS21865 or (WP_016135333.1 or KQ1_RS26650 or WP_016135356.1 or KQ1_RS21310). MetaNetX MNXR82085.
- O-Acetyl-L-homoserine + Hydrogen sulfide → Acetate + H+ + L-homocysteine in the cytosol. O-acetylhomoserine (thiol)-lyase (EC 2.5.1.49), encoded by 1085388.3.5921.peg. MetaNetX MNXR30666.
- L-homocysteine + L-serine → L-cystathionine + H2O in the cytosol. Cystathionine Beta-Synthase (EC 4.2.1.22), encoded by 1085388.3.1730_5.peg or 1085388.3.4453_8.peg or 1085388.3.58_5.peg. Rhea 10115; KEGG R01290; MetaNetX MNXR97019.
- L-cystathionine + H2O → 2-Oxobutanoate + L-cysteine + Ammonium in the cytosol. Cystathionine G-Lyase (EC 4.4.1.1), encoded by KQ1_RS21865. Rhea 14008; KEGG R01001; MetaNetX MNXR97012.
- O-Acetyl-L-homoserine + L-cysteine → Acetate + L-cystathionine + H+ in the cytosol. O-Acetyl-L-homoserine succinate-lyase (adding cysteine) (EC 2.5.1.48), encoded by 1085388.3.4332.peg. MetaNetX MNXR79604.
- L-cystathionine + H2O → L-homocysteine + Ammonium + Pyruvate in the cytosol. cystathionine b-lyase (EC 4.4.1.8), encoded by 1085388.3.4333_18.peg. MetaNetX MNXR93712.
- S-Adenosyl-L-methionine + L-homocysteine → S-Adenosyl-L-homocysteine + H+ + L-methionine in the cytosol. homocysteine S-methyltransferase (EC 2.1.1.10), encoded by 1085388.3.835.peg. MetaNetX MNXR2929.
- S-Adenosyl-L-homocysteine + H2O ⇌ Adenine + S-Ribosyl-L-homocysteine in the cytosol. S-adenosylhomocysteine nucleosidase reversible (EC 3.2.2.9), encoded by (KQ1_RS21875 or WP_033659841.1 or KQ1_RS13890 or KQ1_RS12330 or KQ1_RS13885) and (KQ1_RS21875 or KQ1_RS13885 or KQ1_RS12330 or WP_033659713.1 or KQ1_RS13890). MetaNetX MNXR579.
- S-Ribosyl-L-homocysteine → 4,5-dihydroxy-2,3-pentanedione + L-homocysteine in the cytosol. S-ribosylhomocysteine cleavage enzyme (EC 4.4.1.21), encoded by WP_001141371.1 or KQ1_RS24030. MetaNetX MNXR4623.
- L-homocysteine + S-Methyl-L-methionine → H+ + 2 L-methionine in the cytosol. Homocysteine Methyltransferase (EC 2.1.1.10), encoded by WP_016089109.1 or KQ1_RS04405. MetaNetX MNXR2930.
- H2O + L-methionine → 2-Oxobutanoate + Methanethiol + Ammonium in the cytosol. methionine g lyase (EC 4.4.1.11), encoded by WP_016087211.1. MetaNetX MNXR83302.
- L-methionine ⇌ 2-Aminobut-2-enoate + Methanethiol in the cytosol. L-methionine methanethiol-lyase, encoded by WP_016087211.1.
- L-Methionine Sulfoxide + Reduced thioredoxin ⇌ H2O + L-methionine + Oxidized thioredoxin in the cytosol. L-methionine-S-oxide reductase, reversible (EC 1.8.4.13, 1.8.4.14), encoded by KQ1_RS08730 or KQ1_RS29180. MetaNetX MNXR83306.
- 5-Methyltetrahydrofolate + L-homocysteine → H+ + L-methionine + 5,6,7,8-Tetrahydrofolate in the cytosol. Methionine Synthase (EC 2.1.1.13), encoded by 1085388.3.4330.peg. Rhea 11175; KEGG R00946; MetaNetX MNXR101481.
- 5 Methyltetrahydropteroyltri L glutamate + L-homocysteine → L-methionine + Tetrahydropteroyltri L glutamate in the cytosol. 5 methyltetrahydropteroyltriglutamate homocysteine S methyltransferase (EC 2.1.1.14), encoded by 1085388.3.4071_18.peg. MetaNetX MNXR7613.
- S-Adenosyl-L-methionine + (S)-Corytuberine ⇌ S-Adenosyl-L-homocysteine + Magnoflorine in the cytosol. S-adenosyl-L-methionine:(S)-corytuberine N-methyltransferase, encoded by WP_016088877.1 or KQ1_RS05855.
- 3-Sulfolactate ⇌ H+ + Pyruvate + Sulfite in the cytosol. 3-sulfolactate bisulfite-lyase, encoded by WP_016134272.1 or WP_016136039.1 or WP_016134785.1 or KQ1_RS03840 or WP_016134869.1 or KQ1_RS28065 or KQ1_RS15290.
- 3-mercaptopyruvate + Sulfite → Pyruvate + thiosulfate(2-) in the cytosol. 3-Mercaptopyruvate:Cyanide Sulfurtransferase (EC 2.8.1.2), encoded by KQ1_RS20605. Rhea 21743; KEGG R03105.
- L-cysteine + O-Succinyl-L-homoserine ⇌ L-cystathionine + H+ + Succinate in the cytosol. O-succinylhomoserine lyase reversible (EC 4.2.99.9), encoded by KQ1_RS21305 or WP_016086278.1. MetaNetX MNXR15065.
- O-Acetyl-L-serine + Hydrogen sulfide → Acetate + L-cysteine + H+ in the cytosol. cysteine synthase (EC 2.5.1.47), encoded by 1085388.3.1730_5.peg or 1085388.3.4453_8.peg or 1085388.3.58_5.peg. MetaNetX MNXR30965.
- Hydrogen sulfide + O-Succinyl-L-homoserine → H+ + L-homocysteine + Succinate in the cytosol. O-succinylhomoserine lyase (H2S), irreversible (EC 4.2.99.9), encoded by KQ1_RS29035. MetaNetX MNXR32404.
- 3 S-Adenosyl-L-methionine ⇌ 3 5-Methylthioadenosine + 4 H+ + Nicotianamine in the cytosol. S-adenosyl-L-methionine:S-adenosyl-L-methionine 3-amino-3-carboxypropyltransferase, encoded by KQ1_RS00310 or KQ1_RS08675.
- Acetyl-CoA + L-homoserine ⇌ O-Acetyl-L-homoserine + CoA in the cytosol. homoserine O-trans-acetylase (EC 2.3.1.31), encoded by 1085388.3.4826.peg. MetaNetX MNXR3046.
- L-homoserine + Succinyl-CoA → CoA + O-Succinyl-L-homoserine in the cytosol. homoserine O-succinyltransferase (EC 2.3.1.46), encoded by 1085388.3.5920.peg. MetaNetX MNXR3051.
- H2O + O-Succinyl-L-homoserine → 2-Oxobutanoate + H+ + Ammonium + Succinate in the cytosol. O-succinylhomoserine lyase (elimination), encoded by KQ1_RS21305 or WP_016086278.1.
- 3-Mercaptolactate + NAD+ ⇌ H+ + 3-mercaptopyruvate + NADH in the cytosol. 3-Mercaptolactate:NAD+ Oxidoreductase (EC 1.1.1.27), encoded by KQ1_RS09165 or WP_016085687.1 or WP_016088332.1 or KQ1_RS27095 or WP_000715344.1 or KQ1_RS24445. MetaNetX MNXR69411.
- hydrogen cyanide + 3-mercaptopyruvate → H+ + Pyruvate + thiocyanate in the cytosol. 3-Mercaptopyruvate Sulfurtransferase (EC 2.8.1.2), encoded by KQ1_RS20605. KEGG R03106; MetaNetX MNXR101422.
- Phosphoadenosine phosphosulfate + Reduced thioredoxin → 2 H+ + adenosine 3,5-bismonophosphate(4-) + Sulfite + Oxidized thioredoxin in the cytosol. RE3009C, encoded by KQ1_RS06890 and KQ1_RS06890. MetaNetX MNXR83571.
- Acetyl-CoA + L-serine → O-Acetyl-L-serine + CoA in the cytosol. Serine acetyltransferase (EC 2.3.1.30), encoded by 1085388.3.4048_3.peg or 1085388.3.78_1.peg. MetaNetX MNXR4808.
- L-serine → Ammonium + Pyruvate in the cytosol. L-Serine Ammonia-Lyase Ec:4.3.1.17, encoded by (KQ1_RS24925 or KQ1_RS20735) and (KQ1_RS20740 or KQ1_RS24930). MetaNetX MNXR84190.

Genes: WP_016135281.1, KQ1_RS20030, KQ1_RS14370, WP_016133486.1, WP_016134752.1, KQ1_RS21315, WP_016134038.1, KQ1_RS14375, KQ1_RS07680, WP_016133956.1, WP_016086276.1, WP_016134433.1, KQ1_RS01560, KQ1_RS14365, KQ1_RS21875, WP_033659841.1, KQ1_RS13890, KQ1_RS12330, KQ1_RS13885, WP_033659713.1, 1085388.3.5921.peg, KQ1_RS21305, KQ1_RS29035, KQ1_RS11730, KQ1_RS21880, WP_016088877.1, KQ1_RS05855, KQ1_RS00310, KQ1_RS08675, KQ1_RS21865, WP_016135333.1, KQ1_RS26650, WP_016135356.1, KQ1_RS21310, 1085388.3.1730_5.peg, 1085388.3.4453_8.peg, 1085388.3.58_5.peg, 1085388.3.4333_18.peg, KQ1_RS20225, WP_016086462.1, KQ1_RS20215, 1085388.3.835.peg, WP_016089109.1, KQ1_RS04405, KQ1_RS20210, WP_016135291.1, KQ1_RS20605, 1085388.3.4826.peg, 1085388.3.5920.peg, KQ1_RS09165, WP_016085687.1, WP_016088332.1, KQ1_RS27095, WP_000715344.1, KQ1_RS24445, KQ1_RS23875, 1085388.3.4332.peg, WP_016087211.1, 1085388.3.4330.peg, KQ1_RS08730, KQ1_RS29180, 1085388.3.4071_18.peg, KQ1_RS06890, WP_001141371.1, KQ1_RS24030, 1085388.3.4048_3.peg, 1085388.3.78_1.peg, WP_016086278.1, WP_016134272.1, WP_016136039.1, WP_016134785.1, KQ1_RS03840, WP_016134869.1, KQ1_RS28065, KQ1_RS15290, KQ1_RS20205, KQ1_RS24925, KQ1_RS20735, KQ1_RS20740, KQ1_RS24930